A KEGG organism pathway
Organism: Porphyromonas gingivalis ATCC 33277 (Prokaryotes > Bacteria > Bacteroidota > Porphyromonas)
Projected from a reference pathway through KEGG orthologs, so not all of it need apply to this organism.

Reaction sequence 1:
Step 1: D-Fructose 6-phosphate + D-Glyceraldehyde 3-phosphate <=> D-Erythrose 4-phosphate + D-Xylulose 5-phosphate (R01067, EC 2.2.1.1). Catalysed by transketolase: PGN_1689.
Step 2: D-Erythrose 4-phosphate + D-Fructose 6-phosphate <=> Sedoheptulose 7-phosphate + D-Glyceraldehyde 3-phosphate. Sedoheptulose 7-phosphate + D-Glyceraldehyde 3-phosphate <=> D-Erythrose 4-phosphate + D-Fructose 6-phosphate (R08575, EC 2.2.1.2). Catalysed by transaldolase: PGN_0333.
Step 3: Sedoheptulose 7-phosphate + D-Glyceraldehyde 3-phosphate <=> D-Ribose 5-phosphate + D-Xylulose 5-phosphate (R01641, EC 2.2.1.1). Catalysed by transketolase: PGN_1689.
Step 4: D-Xylulose 5-phosphate <=> D-Ribulose 5-phosphate. D-Ribulose 5-phosphate <=> D-Xylulose 5-phosphate (R01529, EC 5.1.3.1). Catalysed by ribulose-phosphate 3-epimerase: PGN_0518.
Step 5: D-Ribulose 5-phosphate <=> D-Ribose 5-phosphate. D-Ribose 5-phosphate <=> D-Ribulose 5-phosphate (R01056, EC 5.3.1.6). Catalysed by ribose 5-phosphate isomerase B: PGN_1688.

Reaction sequence 2:
Step 1: Glycine + Lipoylprotein <=> [Protein]-S8-aminomethyldihydrolipoyllysine + CO2 (R03425, EC 1.4.4.2). Catalysed by glycine cleavage system P protein (glycine dehydrogenase): PGN_1094.
Step 2: [Protein]-S8-aminomethyldihydrolipoyllysine + Tetrahydrofolate <=> Dihydrolipoylprotein + 5,10-Methylenetetrahydrofolate + Ammonia (R04125, EC 2.1.2.10). Catalysed by glycine cleavage system T protein (aminomethyltransferase): PGN_0550.
Step 3: Dihydrolipoylprotein => Lipoylprotein. Dihydrolipoylprotein + NAD+ <=> Lipoylprotein + NADH + H+ (R03815, EC 1.8.1.4). Catalysed by dihydrolipoyl dehydrogenase: PGN_0826.
Step 4: From the substrate of step 2: Glycine + Tetrahydrofolate => Ammonia + 5,10-Methylenetetrahydrofolate. Glycine + Tetrahydrofolate + NAD+ <=> 5,10-Methylenetetrahydrofolate + Ammonia + CO2 + NADH + H+ (R01221, EC 1.4.1.27). Catalysed by glycine cleavage system P protein (glycine dehydrogenase): PGN_1094; dihydrolipoyl dehydrogenase: PGN_0826; glycine cleavage system T protein (aminomethyltransferase): PGN_0550; glycine cleavage system H protein: PGN_1000.

Reaction sequence 3:
Step 1: 3-Phospho-D-glycerate => 3-Phosphonooxypyruvate. 3-Phospho-D-glycerate + NAD+ <=> 3-Phosphonooxypyruvate + NADH + H+ (R01513, EC 1.1.1.95). Catalysed by D-3-phosphoglycerate dehydrogenase / 2-oxoglutarate reductase: PGN_0611.
Step 2: 3-Phosphonooxypyruvate => O-Phospho-L-serine. O-Phospho-L-serine + 2-Oxoglutarate <=> 3-Phosphonooxypyruvate + L-Glutamate (R04173, EC 2.6.1.52). Catalysed by phosphoserine aminotransferase: PGN_0612.
Step 3: O-Phospho-L-serine => L-Serine. O-Phospho-L-serine + H2O <=> L-Serine + Orthophosphate (R00582, EC 3.1.3.3). Catalysed by phosphoserine phosphatase: PGN_0692, PGN_1267.

Reaction sequence 4 (genes listed for only part of it):
Step 1: Pyruvate + Thiamin diphosphate => 2-(alpha-Hydroxyethyl)thiamine diphosphate. Reaction R00014. No gene is listed for this step.
Step 2: 2-(alpha-Hydroxyethyl)thiamine diphosphate + Enzyme N6-(lipoyl)lysine => [Dihydrolipoyllysine-residue acetyltransferase] S-acetyldihydrolipoyllysine + Thiamin diphosphate. Reaction R03270. No gene is listed for this step.
Step 3: [Dihydrolipoyllysine-residue acetyltransferase] S-acetyldihydrolipoyllysine => Acetyl-CoA + Enzyme N6-(dihydrolipoyl)lysine. Reaction R02569. No gene is listed for this step.
  Alternative to steps 1-3: Pyruvate => Acetyl-CoA. Pyruvate + CoA + NAD+ <=> Acetyl-CoA + CO2 + NADH + H+ (R00209, EC 1.2.1.104). Catalysed by dihydrolipoyl dehydrogenase: PGN_0826. Alternatively: 2 Reduced ferredoxin + Acetyl-CoA + CO2 + 2 H+ <=> 2 Oxidized ferredoxin + Pyruvate + CoA (R01196, EC 1.2.7.1, 1.2.7.11). Catalysed by 2-oxoglutarate/2-oxoacid ferredoxin oxidoreductase subunit alpha: PGN_1530, PGN_1753; 2-oxoglutarate/2-oxoacid ferredoxin oxidoreductase subunit beta: PGN_1529, PGN_1755; pyruvate-ferredoxin/flavodoxin oxidoreductase: PGN_1418. Alternatively: Pyruvate + CoA + Oxidized flavodoxin <=> Acetyl-CoA + CO2 + Reduced flavodoxin (R10866, EC 1.2.8.1). Catalysed by pyruvate-ferredoxin/flavodoxin oxidoreductase: PGN_1418.
Step 4: Enzyme N6-(dihydrolipoyl)lysine => Enzyme N6-(lipoyl)lysine. Enzyme N6-(dihydrolipoyl)lysine + NAD+ <=> Enzyme N6-(lipoyl)lysine + NADH + H+ (R07618, EC 1.8.1.4). Catalysed by dihydrolipoyl dehydrogenase: PGN_0826.

Reaction sequence 5:
Step 1: Acetyl-CoA <=> Acetyl phosphate. Acetyl-CoA + Orthophosphate <=> CoA + Acetyl phosphate (R00230, EC 2.3.1.8). Catalysed by phosphate acetyltransferase: PGN_1179.
Step 2: Acetyl phosphate <=> Acetate. ATP + Acetate <=> ADP + Acetyl phosphate (R00315, EC 2.7.2.1). Catalysed by acetate kinase: PGN_1178.

Reaction sequence 6:
Step 1: (S)-Malate <=> Pyruvate + CO2. (S)-Malate + NADP+ <=> Pyruvate + CO2 + NADPH + H+ (R00216, EC 1.1.1.40). Catalysed by malate dehydrogenase (oxaloacetate-decarboxylating)(NADP+): PGN_1685.
Step 2: Pyruvate => Phosphoenolpyruvate. ATP + Pyruvate + Orthophosphate <=> AMP + Phosphoenolpyruvate + Diphosphate (R00206, EC 2.7.9.1). Catalysed by pyruvate, orthophosphate dikinase: PGN_1338.

Reaction sequence 7 (genes listed for only part of it):
Step 1: CO2 + D-Ribulose 1,5-bisphosphate => 3-Phospho-D-glycerate. Reaction R00024. No gene is listed for this step.
Step 2: 3-Phospho-D-glycerate <=> 3-Phospho-D-glyceroyl phosphate. ATP + 3-Phospho-D-glycerate <=> ADP + 3-Phospho-D-glyceroyl phosphate (R01512, EC 2.7.2.3). Catalysed by phosphoglycerate kinase: PGN_0433.
Step 3: 3-Phospho-D-glyceroyl phosphate <=> D-Glyceraldehyde 3-phosphate. D-Glyceraldehyde 3-phosphate + Orthophosphate + NAD+ <=> 3-Phospho-D-glyceroyl phosphate + NADH + H+ (R01061, EC 1.2.1.12). Catalysed by glyceraldehyde 3-phosphate dehydrogenase (phosphorylating): PGN_0173.
Step 4: D-Glyceraldehyde 3-phosphate <=> Glycerone phosphate (R01015, EC 5.3.1.1). Catalysed by triosephosphate isomerase (TIM): PGN_0665.
Step 5: D-Glyceraldehyde 3-phosphate + Glycerone phosphate <=> D-Fructose 1,6-bisphosphate. D-Fructose 1,6-bisphosphate <=> Glycerone phosphate + D-Glyceraldehyde 3-phosphate (R01068, EC 4.1.2.13). Catalysed by fructose-bisphosphate aldolase, class I: PGN_1695.
Step 6: D-Fructose 1,6-bisphosphate => D-Fructose 6-phosphate. Reaction R00762. No gene is listed for this step.
Step 7: D-Fructose 6-phosphate + D-Glyceraldehyde 3-phosphate <=> D-Erythrose 4-phosphate + D-Xylulose 5-phosphate. Reaction R01067 (PGN_1689), as in step 1 of reaction sequence 1.
Step 8: D-Erythrose 4-phosphate + Glycerone phosphate => Sedoheptulose 1,7-bisphosphate. Sedoheptulose 1,7-bisphosphate <=> Glycerone phosphate + D-Erythrose 4-phosphate (R01829, EC 4.1.2.13). Catalysed by fructose-bisphosphate aldolase, class I: PGN_1695.
Step 9: From the product of step 7: D-Erythrose 4-phosphate + D-Fructose 6-phosphate <=> Sedoheptulose 7-phosphate + D-Glyceraldehyde 3-phosphate. Reaction R08575 (PGN_0333), as in step 2 of reaction sequence 1.
Step 10: From the product of step 8: Sedoheptulose 1,7-bisphosphate => Sedoheptulose 7-phosphate. Reaction R01845. No gene is listed for this step.
Step 11: Sedoheptulose 7-phosphate + D-Glyceraldehyde 3-phosphate <=> D-Ribose 5-phosphate + D-Xylulose 5-phosphate. Reaction R01641 (PGN_1689), as in step 3 of reaction sequence 1.
Step 12: D-Ribose 5-phosphate <=> D-Ribulose 5-phosphate. Reaction R01056 (PGN_1688), as in step 5 of reaction sequence 1.
Step 13: From the product of step 11: D-Xylulose 5-phosphate <=> D-Ribulose 5-phosphate. Reaction R01529 (PGN_0518), as in step 4 of reaction sequence 1.
Step 14: D-Ribulose 5-phosphate => D-Ribulose 1,5-bisphosphate. Reaction R01523. No gene is listed for this step.

Reaction sequence 8 (genes listed for only part of it):
Step 1: alpha-D-Glucose => alpha-D-Glucose 6-phosphate. ATP + alpha-D-Glucose <=> ADP + alpha-D-Glucose 6-phosphate (R01786, EC 2.7.1.2). Catalysed by glucokinase: PGN_0380.
Step 2: alpha-D-Glucose 6-phosphate <=> D-Fructose 6-phosphate (R13199, EC 5.3.1.9). Catalysed by glucose-6-phosphate isomerase: PGN_1155.
Step 3: D-Fructose 6-phosphate => D-Fructose 1,6-bisphosphate. Reaction R00756 or R05805. No gene is listed for this step.
Step 4: D-Fructose 1,6-bisphosphate <=> Glycerone phosphate + D-Glyceraldehyde 3-phosphate. Reaction R01068 (PGN_1695), as in step 5 of reaction sequence 7.
Step 5: Glycerone phosphate <=> D-Glyceraldehyde 3-phosphate. Reaction R01015 (PGN_0665), as in step 4 of reaction sequence 7.
Step 6: D-Glyceraldehyde 3-phosphate <=> 3-Phospho-D-glyceroyl phosphate. Reaction R01061 (PGN_0173), as in step 3 of reaction sequence 7.
Step 7: 3-Phospho-D-glyceroyl phosphate <=> 3-Phospho-D-glycerate. Reaction R01512 (PGN_0433), as in step 2 of reaction sequence 7.
Step 8: 3-Phospho-D-glycerate <=> 2-Phospho-D-glycerate. 2-Phospho-D-glycerate <=> 3-Phospho-D-glycerate (R01518, EC 5.4.2.11). Catalysed by 2,3-bisphosphoglycerate-dependent phosphoglycerate mutase: PGN_0243.
Step 9: 2-Phospho-D-glycerate <=> Phosphoenolpyruvate. 2-Phospho-D-glycerate <=> Phosphoenolpyruvate + H2O (R00658, EC 4.2.1.11). Catalysed by enolase 1/2/3: PGN_1743.
Step 10: Phosphoenolpyruvate => Pyruvate. Reaction R00200. No gene is listed for this step.

Reaction sequence 9 (genes listed for only part of it):
Step 1: Acetyl-CoA <=> Pyruvate. Reaction R01196 (PGN_1530, PGN_1753, PGN_1529, PGN_1755, PGN_1418), as in the alternative to steps 1-3 of reaction sequence 4. Alternatively: Reaction R10866 (PGN_1418), as in the alternative to steps 1-3 of reaction sequence 4.
Step 2: Pyruvate => Phosphoenolpyruvate. Reaction R00206 (PGN_1338), as in step 2 of reaction sequence 6.
Step 3: Phosphoenolpyruvate => Oxaloacetate. Reaction R00345. No gene is listed for this step.
  Alternative to steps 2-3: Pyruvate => Oxaloacetate. ATP + Pyruvate + HCO3- <=> ADP + Orthophosphate + Oxaloacetate (R00344, EC 6.4.1.1). Catalysed by pyruvate carboxylase subunit B: PGN_0351.
Step 4: Oxaloacetate <=> (S)-Malate. (S)-Malate + NAD+ <=> Oxaloacetate + NADH + H+ (R00342, EC 1.1.1.37). Catalysed by malate dehydrogenase: PGN_1880.
Step 5: (S)-Malate <=> Fumarate. (S)-Malate <=> Fumarate + H2O (R01082, EC 4.2.1.2). Catalysed by fumarate hydratase, class I: PGN_0893.
Step 6: Fumarate <=> Succinate. Quinone + Succinate <=> Hydroquinone + Fumarate (R02164, EC 1.3.5.1). Catalysed by succinate dehydrogenase flavoprotein subunit: PGN_0497; succinate dehydrogenase iron-sulfur subunit: PGN_0498; succinate dehydrogenase cytochrome b subunit: PGN_0496.
Step 7: Succinate <=> Succinyl-CoA. Reaction R00405. No gene is listed for this step.
Step 8: Succinyl-CoA <=> 2-Oxoglutarate. 2 Reduced ferredoxin + Succinyl-CoA + CO2 + 2 H+ <=> 2 Oxidized ferredoxin + 2-Oxoglutarate + CoA (R01197, EC 1.2.7.11, 1.2.7.3). Catalysed by 2-oxoglutarate/2-oxoacid ferredoxin oxidoreductase subunit alpha: PGN_1530, PGN_1753; 2-oxoglutarate/2-oxoacid ferredoxin oxidoreductase subunit beta: PGN_1529, PGN_1755; 2-oxoglutarate ferredoxin oxidoreductase subunit delta: PGN_1752; 2-oxoglutarate ferredoxin oxidoreductase subunit gamma: PGN_1756.
Step 9: 2-Oxoglutarate <=> Isocitrate. Reaction R00267. No gene is listed for this step.
Step 10: Isocitrate => cis-Aconitate. Reaction R01900. No gene is listed for this step.
Step 11: cis-Aconitate => Citrate. Reaction R01325. No gene is listed for this step.
Step 12: Citrate => (3S)-Citryl-CoA. Reaction R01322. No gene is listed for this step.
Step 13: (3S)-Citryl-CoA => Oxaloacetate + Acetyl-CoA. Reaction R00354. No gene is listed for this step.

Reaction sequence 10 (genes listed for only part of it):
Step 1: Propanoyl-CoA => (S)-Methylmalonyl-CoA. Reaction R01859. No gene is listed for this step.
Step 2: (S)-Methylmalonyl-CoA => (R)-Methylmalonyl-CoA. (R)-Methylmalonyl-CoA <=> (S)-Methylmalonyl-CoA (R02765, EC 5.1.99.1). Catalysed by methylmalonyl-CoA/ethylmalonyl-CoA epimerase: PGN_0499.
Step 3: (R)-Methylmalonyl-CoA <=> Succinyl-CoA (R00833, EC 5.4.99.2). Catalysed by methylmalonyl-CoA mutase: PGN_0456, PGN_0457.

Further reactions:
  Succinyl-CoA => Succinate semialdehyde. Succinyl-CoA + NADPH + H+ <=> Succinate semialdehyde + NADP+ + CoA (R09280, EC 1.2.1.76). Catalysed by succinate-semialdehyde dehydrogenase: PGN_0723.
  4-Hydroxybutyryl-CoA <=> Crotonoyl-CoA. 4-Hydroxybutyryl-CoA <=> Crotonoyl-CoA + H2O (R10782, EC 4.2.1.120). Catalysed by 4-hydroxybutyryl-CoA dehydratase / vinylacetyl-CoA-Delta-isomerase: PGN_0727.
  Crotonoyl-CoA <=> (S)-3-Hydroxybutanoyl-CoA. (S)-3-Hydroxybutanoyl-CoA <=> Crotonoyl-CoA + H2O (R03026, EC 4.2.1.150). Catalysed by short-chain-enoyl-CoA hydratase: PGN_1175.
  (2S)-Ethylmalonyl-CoA <=> (2R)-Ethylmalonyl-CoA (R09979, EC 5.1.99.1). Catalysed by methylmalonyl-CoA/ethylmalonyl-CoA epimerase: PGN_0499.
  Glycine => L-Serine. 5,10-Methylenetetrahydrofolate + Glycine + H2O <=> Tetrahydrofolate + L-Serine (R00945, EC 2.1.2.1). Catalysed by glycine hydroxymethyltransferase: PGN_0038.
  Hydroxypyruvate => D-Glycerate. D-Glycerate + NAD+ <=> Hydroxypyruvate + NADH + H+ (R01388, EC 1.1.1.29). Catalysed by glycerate dehydrogenase: PGN_0936.
  Formate + Tetrahydrofolate => 10-Formyltetrahydrofolate. Tetrahydrofolate + Formate + ATP <=> ADP + Orthophosphate + 10-Formyltetrahydrofolate (R00943, EC 6.3.4.3). Catalysed by formate--tetrahydrofolate ligase: PGN_1111.
  10-Formyltetrahydrofolate => 5,10-Methenyltetrahydrofolate. 5,10-Methenyltetrahydrofolate + H2O <=> 10-Formyltetrahydrofolate + H+ (R01655, EC 3.5.4.9). Catalysed by methylenetetrahydrofolate dehydrogenase (NADP+) / methenyltetrahydrofolate cyclohydrolase: PGN_1206; methenyltetrahydrofolate cyclohydrolase: PGN_1637.
  5,10-Methenyltetrahydrofolate => 5,10-Methylenetetrahydrofolate. 5,10-Methylenetetrahydrofolate + NADP+ <=> 5,10-Methenyltetrahydrofolate + NADPH (R01220, EC 1.5.1.5). Catalysed by methylenetetrahydrofolate dehydrogenase (NADP+) / methenyltetrahydrofolate cyclohydrolase: PGN_1206.
  Propanoyl-CoA => Propenoyl-CoA. Electron-transferring flavoprotein + Propanoyl-CoA <=> Reduced electron-transferring flavoprotein + Propenoyl-CoA (R04432, EC 1.3.8.1). Catalysed by butyryl-CoA dehydrogenase: PGN_1172.
  Oxaloacetate => Phosphoenolpyruvate. ATP + Oxaloacetate <=> ADP + Phosphoenolpyruvate + CO2 (R00341, EC 4.1.1.49). Catalysed by phosphoenolpyruvate carboxykinase (ATP): PGN_0434.
  L-Serine => O-Acetyl-L-serine. L-Serine + Acetyl-CoA <=> O-Acetyl-L-serine + CoA (R00586, EC 2.3.1.30). Catalysed by serine O-acetyltransferase: PGN_0230.
  D-Ribose 5-phosphate <=> 5-Phospho-alpha-D-ribose 1-diphosphate. ATP + D-Ribose 5-phosphate <=> AMP + 5-Phospho-alpha-D-ribose 1-diphosphate (R01049, EC 2.7.6.1). Catalysed by ribose-phosphate pyrophosphokinase: PGN_0149.
  Succinate semialdehyde <=> 4-Hydroxybutanoic acid. 4-Hydroxybutanoic acid + NAD+ <=> Succinate semialdehyde + NADH + H+ (R01644, EC 1.1.1.61). Catalysed by 4-hydroxybutyrate dehydrogenase: PGN_0724.
  4-Hydroxybutanoic acid <=> 4-Hydroxybutyryl-CoA. 4-Hydroxybutanoic acid + Acetyl-CoA <=> 4-Hydroxybutyryl-CoA + Acetate (R05336, EC 2.8.3.-). Catalysed by 4-hydroxybutyrate CoA-transferase: PGN_0725.
  Butanoyl-CoA => Crotonoyl-CoA. Butanoyl-CoA + FAD <=> FADH2 + Crotonoyl-CoA (R01175, EC 1.3.8.1). Catalysed by butyryl-CoA dehydrogenase: PGN_1172.
  (S)-3-Hydroxybutanoyl-CoA <=> Acetoacetyl-CoA. (S)-3-Hydroxybutanoyl-CoA + NADP+ <=> Acetoacetyl-CoA + NADPH + H+ (R01976, EC 1.1.1.157). Catalysed by 3-hydroxybutyryl-CoA dehydrogenase: PGN_1176.
  2-Oxoglutarate => Succinyl-CoA. 2-Oxoglutarate + CoA + NAD+ <=> Succinyl-CoA + CO2 + NADH + H+ (R08549, EC 1.2.1.105). Catalysed by dihydrolipoyl dehydrogenase: PGN_0826.
  alpha-D-Glucose 6-phosphate <=> beta-D-Fructose 6-phosphate (R02740, EC 5.3.1.9). Catalysed by glucose-6-phosphate isomerase: PGN_1155.
  L-Serine => Ammonia + Pyruvate. L-Serine <=> Pyruvate + Ammonia (R00220, EC 4.3.1.17). Catalysed by L-serine dehydratase: PGN_2031.

The pathway described above: Carbon metabolism - Porphyromonas gingivalis ATCC 33277
KEGG pathway pgn01200
Class: Pathway map

Carbon metabolism is the most basic aspect of life. This map presents an overall view of central carbon metabolism, where the number of carbons is shown for each compound denoted by a circle, excluding a cofactor (CoA, CoM, THF, or THMPT) that is replaced by an asterisk. The map contains carbon utilization pathways of glycolysis (map00010), pentose phosphate pathway (map00030), and citrate cycle (map00020), and six known carbon fixation pathways (map00710 and map00720) as well as some pathways of methane metabolism (map00680). The six carbon fixation pathways are: (1) reductive pentose phosphate cycle (Calvin cycle) in plants and cyanobacteria that perform oxygenic photosynthesis, (2) reductive citrate cycle in photosynthetic green sulfur bacteria and some chemolithoautotrophs, (3) 3-hydroxypropionate bi-cycle in photosynthetic green nonsulfur bacteria, two variants of 4-hydroxybutyrate pathways in Crenarchaeota called (4) hydroxypropionate-hydroxybutyrate cycle and (5) dicarboxylate-hydroxybutyrate cycle, and (6) reductive acetyl-CoA pathway in methanogenic bacteria.

Modules complete in this genome:
  Serine biosynthesis, glycerate-3P => serine (M00020)
  PRPP biosynthesis, ribose-5P => PRPP (M00005)
  Pentose phosphate pathway, non-oxidative phase, fructose-6P => ribose-5P (M00007)
  Glycine cleavage system (M00621)
  Phosphate acetyltransferase-acetate kinase pathway, acetyl-CoA => acetate (M00579)
  Pyruvate oxidation, pyruvate => acetyl-CoA (M00307)
  CAM (Crassulacean acid metabolism), light (M00169)
